Organism: Porphyromonas uenonis DSM 23387 = JCM 13868
Category: Metabolite Pathway / Metabolic
Propagated by homology from SMP0002085

Summary:
(S)-lactaldehyde is derived from degradation of L-fucose and rhamnose. (S)-lactaldehyde is converted to lactic acid by lactaldehyde dehydrogenase with NAD as cofactor. L-lactate dehydrogenase dehydrogenates lactic acid to pyruvic acid for the pathway of glycolysis and pyruvate dehydrogenase.

Pathway: L-Lactaldehyde Degradation (Aerobic) (SMP0359673)